One subsystem of KBase model GCF_000012985.1, a genome-scale metabolic model of Hahella chejuensis KCTC 2396: 18 reactions and 10 genes.
The model file names no subsystems; reactions are grouped by the subsystem or pathway that their identifiers have in BiGG, VMH, KEGG or MetaCyc, so a group may be only a fragment of its pathway.

1. (S)-3-Hydroxyhexadecanoyl-CoA:NAD+ oxidoreductase, EC 1.1.1.211, 1.1.1.35
   NAD + (S)-3-Hydroxyhexadecanoyl-CoA <=> NADH + H+ + 3-Oxopalmitoyl-CoA  (cytosol)
   Genes: HCH_RS09945 and HCH_RS21335 and HCH_RS02915 and HCH_RS15315

2. myristoyl-CoA:acetylCoA C-myristoyltransferase, EC 2.3.1.155, 2.3.1.16
   Acetyl-CoA + Myristoyl-CoA <=> CoA + 3-Oxopalmitoyl-CoA  (cytosol)
   Genes: HCH_RS15310 and HCH_RS23795 and HCH_RS09950 and HCH_RS06140 and HCH_RS21330

3. Hexanoyl-CoA:acetyl-CoA C-acyltransferase, EC 2.3.1.16
   Acetyl-CoA + Hexanoyl-CoA <=> CoA + 3-Oxooctanoyl-CoA  (cytosol)
   Genes: HCH_RS15310 and HCH_RS23795 and HCH_RS09950 and HCH_RS06140 and HCH_RS21330

4. (S)-Hydroxyoctanoyl-CoA:NAD+ oxidoreductase, EC 1.1.1.211, 1.1.1.35
   NAD + (S)-Hydroxyoctanoyl-CoA <=> NADH + H+ + 3-Oxooctanoyl-CoA  (cytosol)
   Genes: HCH_RS09945 and HCH_RS15315 and HCH_RS02915 and HCH_RS21335

5. (S)-Hydroxydecanoyl-CoA hydro-lyase, EC 4.2.1.17, 4.2.1.74
   (S)-Hydroxydecanoyl-CoA <=> H2O + (2E)-Decenoyl-CoA  (cytosol)
   Genes: HCH_RS25905 and HCH_RS15315 and HCH_RS21335

6. (S)-3-Hydroxydodecanoyl-CoA hydro-lyase, EC 4.2.1.17, 4.2.1.74
   (S)-3-Hydroxydodecanoyl-CoA <=> H2O + (2E)-Dodecenoyl-CoA  (cytosol)
   Genes: HCH_RS25905 and HCH_RS15315 and HCH_RS21335

7. (S)-3-Hydroxytetradecanoyl-CoA:NAD+ oxidoreductase, EC 1.1.1.211, 1.1.1.35
   NAD + (S)-3-Hydroxytetradecanoyl-CoA <=> NADH + H+ + 3-Oxotetradecanoyl-CoA  (cytosol)
   Genes: HCH_RS09945 and HCH_RS15315 and HCH_RS02915 and HCH_RS21335

8. Lauroyl-CoA:acetyl-CoA C-acyltransferase, EC 2.3.1.16
   Acetyl-CoA + Lauroyl-CoA <=> CoA + 3-Oxotetradecanoyl-CoA  (cytosol)
   Genes: HCH_RS15310 and HCH_RS23795 and HCH_RS09950 and HCH_RS06140 and HCH_RS21330

9. (S)-3-Hydroxyhexadecanoyl-CoA hydro-lyase, EC 4.2.1.17, 4.2.1.74
   (S)-3-Hydroxyhexadecanoyl-CoA <=> H2O + (2E)-Hexadecenoyl-CoA  (cytosol)
   Genes: HCH_RS21335 and HCH_RS25905 and HCH_RS15315

10. (S)-Hydroxydecanoyl-CoA:NAD+ oxidoreductase, EC 1.1.1.211, 1.1.1.35
   NAD + (S)-Hydroxydecanoyl-CoA <=> NADH + H+ + 3-Oxodecanoyl-CoA  (cytosol)
   Genes: HCH_RS09945 and HCH_RS21335 and HCH_RS02915 and HCH_RS15315

11. Octanoyl-CoA:acetyl-CoA C-acyltransferase, EC 2.3.1.16
   Acetyl-CoA + Octanoyl-CoA <=> CoA + 3-Oxodecanoyl-CoA  (cytosol)
   Genes: HCH_RS15310 and HCH_RS23795 and HCH_RS09950 and HCH_RS06140 and HCH_RS21330

12. (S)-Hydroxyoctanoyl-CoA hydro-lyase, EC 4.2.1.17, 4.2.1.74
   (S)-Hydroxyoctanoyl-CoA <=> H2O + (2E)-Octenoyl-CoA  (cytosol)
   Genes: HCH_RS25905 and HCH_RS15315 and HCH_RS21335

13. Decanoyl-CoA:acetyl-CoA C-acyltransferase, EC 2.3.1.16
   Acetyl-CoA + Decanoyl-CoA <=> CoA + 3-Oxododecanoyl-CoA  (cytosol)
   Genes: HCH_RS15310 and HCH_RS23795 and HCH_RS09950 and HCH_RS06140 and HCH_RS21330

14. (S)-3-Hydroxydodecanoyl-CoA:NAD+ oxidoreductase, EC 1.1.1.211, 1.1.1.35
   NAD + (S)-3-Hydroxydodecanoyl-CoA <=> NADH + H+ + 3-Oxododecanoyl-CoA  (cytosol)
   Genes: HCH_RS09945 and HCH_RS21335 and HCH_RS02915 and HCH_RS15315

15. (S)-Hydroxyhexanoyl-CoA:NAD+ oxidoreductase, EC 1.1.1.211, 1.1.1.35
   NAD + (S)-Hydroxyhexanoyl-CoA <=> NADH + H+ + 3-Oxohexanoyl-CoA  (cytosol)
   Genes: HCH_RS09945 and HCH_RS21335 and HCH_RS02915 and HCH_RS15315

16. butanoyl-CoA:acetyl-CoA C-butanoyltransferase, EC 2.3.1.16, 2.3.1.9
   Acetyl-CoA + Butyryl-CoA <=> CoA + 3-Oxohexanoyl-CoA  (cytosol)
   Genes: (HCH_RS15310 and HCH_RS23795 and HCH_RS09950 and HCH_RS06140 and HCH_RS21330) or (HCH_RS15310 and HCH_RS23795 and HCH_RS09950 and HCH_RS06140 and HCH_RS21330)

17. (S)-3-Hydroxytetradecanoyl-CoA hydro-lyase, EC 4.2.1.17, 4.2.1.74
   (S)-3-Hydroxytetradecanoyl-CoA <=> H2O + (2E)-Tetradecenoyl-CoA  (cytosol)
   Genes: HCH_RS25905 and HCH_RS15315 and HCH_RS21335

18. (S)-Hydroxyhexanoyl-CoA hydro-lyase, EC 4.2.1.-, 4.2.1.17, 4.2.1.74
   (S)-Hydroxyhexanoyl-CoA => H2O + (2E)-Hexenoyl-CoA  (cytosol)

Genes: HCH_RS09945, HCH_RS21335, HCH_RS02915, HCH_RS15315, HCH_RS15310, HCH_RS23795, HCH_RS09950, HCH_RS06140, HCH_RS21330, HCH_RS25905

Subsystem: Fatty acid elongation